Pyruvate metabolism in Staphylococcus capitis
Subsystem of 29388.0 (lanl/friendlyNets), a genome-scale metabolic model of Staphylococcus capitis. It holds 8 reactions and 12 genes.
The model file names no subsystems; reactions are grouped by the subsystem or pathway that their identifiers have in BiGG, VMH, KEGG or MetaCyc, so a group may be only a fragment of its pathway.

- FAD + L-Malate + H+ <-> Oxaloacetate + FADH2 in the cytosol. (S)-Malate:(acceptor) oxidoreductase (EC 1.1.5.4), encoded by WP_002454096.1 or WP_002453889.1 or WP_256277536.1.
- NAD + D-Lactate <-> NADH + Pyruvate + H+ in the cytosol. (R)-Lactate:NAD+ oxidoreductase (EC 1.1.1.28), encoded by WP_002454002.1.
- ATP + Phosphate + Pyruvate -> PPi + AMP + Phosphoenolpyruvate + 2 H+ in the cytosol. ATP:pyruvate,phosphate phosphotransferase (EC 2.7.9.1), encoded by WP_002454097.1.
- D-Lactaldehyde + NAD <-> 2-Oxopropanal + NADH + H+ in the cytosol. (R)-Lactaldehyde:NAD+ oxidoreductase (EC 1.1.1.21, 1.1.1.78, 1.1.1.79), encoded by WP_002432697.1 or WP_002452815.1 or WP_002432697.1 or WP_002452815.1.
- L-Lactaldehyde + H2O + NAD <-> NADH + 2 H+ + L-Lactate in the cytosol. (S)-lactaldehyde:NAD+ oxidoreductase (EC 1.2.1.-, 1.2.1.21, 1.2.1.22), encoded by WP_002432802.1.
- NAD + L-Malate -> NADH + CO2 + Pyruvate in the cytosol. (S)-malate:NAD+ oxidoreductase (decarboxylating) (EC 1.1.1.38, 1.1.1.39), encoded by WP_064262910.1 or WP_016898421.1.
- H2O + Acetylphosphate -> Phosphate + Acetate + H+ in the cytosol. Acetyl phosphate phosphohydrolase (EC 3.6.1.7), encoded by WP_002453222.1.
- NADP + L-Malate -> NADPH + CO2 + Pyruvate in the cytosol. (S)-Malate:NADP+ oxidoreductase(oxaloacetate-decarboxylating) (EC 1.1.1.40), encoded by WP_002453435.1.

Genes: WP_002454096.1, WP_002453889.1, WP_256277536.1, WP_002454002.1, WP_002432697.1, WP_002452815.1, WP_002432802.1, WP_002454097.1, WP_064262910.1, WP_016898421.1, WP_002453222.1, WP_002453435.1